myb71 (jotech/gapseq): palmitate biosynthesis I (type I fatty acid synthase)
Organism: an organism or community that the file does not name
39 reactions and 22 genes.

1. Butyryl-[acyl-carrier protein]:malonyl-CoA C-acyltransferase(decarboxylating, oxoacyl- and enoyl-reducing), EC 2.3.1.85, 2.3.1.86
   H+ + NADH + But-2-enoyl-[acyl-carrier protein] → NAD + Butyryl-ACP  (cytosol)
   Genes: MYb71_1_1340 or MYb71_1_2721 or MYb71_1_309 or MYb71_1_470 or MYb71_1_622 or MYb71_1_947 or MYb71_2_1190 or MYb71_2_772 or MYb71_3_230

2. butyryl-[acyl-carrier protein]:malonyl-[acyl-carrier-protein] C-acyltransferase (decarboxylating), EC 2.3.1.179, 2.3.1.41
   H+ + Butyryl-ACP + Malonyl-acyl-carrierprotein- → CO2 + 3-Oxohexanoyl-[acp] + ACP  (cytosol)
   Genes: MYb71_1_1068 or MYb71_1_1340 or MYb71_1_2722 or MYb71_1_309 or MYb71_1_509 or MYb71_1_622 or MYb71_1_866 or MYb71_1_947 or MYb71_2_1190 or MYb71_2_1919 or MYb71_2_63 or MYb71_2_772 or MYb71_3_230

3. (3R)-3-Hydroxyhexanoyl-[acyl-carrier-protein]:NADP+ oxidoreductase, EC 2.3.1.85, 2.3.1.86
   NADP + D-3-Hydroxyhexanoyl-[acp] ⇌ H+ + NADPH + 3-Oxohexanoyl-[acp]  (cytosol)
   Genes: MYb71_1_1340 or MYb71_1_309 or MYb71_1_622 or MYb71_1_947 or MYb71_2_1190 or MYb71_2_772 or MYb71_3_230

4. acetyl-CoA:[acyl-carrier-protein] S-acetyltransferase, EC 2.3.1.85, 2.3.1.86
   Acetyl-CoA + ACP ⇌ CoA + Acetyl-ACP  (cytosol)
   Genes: MYb71_1_1340 or MYb71_1_309 or MYb71_1_622 or MYb71_1_866 or MYb71_1_947 or MYb71_2_1190 or MYb71_2_1919 or MYb71_2_772 or MYb71_3_230

5. Acyl-[acyl-carrier-protein]:malonyl-[acyl-carrier-protein] C-acyltransferase (decarboxylating), EC 2.3.1.179, 2.3.1.41
   H+ + Malonyl-acyl-carrierprotein- + Acetyl-ACP → CO2 + Acetoacetyl-ACP + ACP  (cytosol)
   Genes: MYb71_1_1068 or MYb71_1_1340 or MYb71_1_2722 or MYb71_1_309 or MYb71_1_509 or MYb71_1_622 or MYb71_1_866 or MYb71_1_947 or MYb71_2_1190 or MYb71_2_1919 or MYb71_2_63 or MYb71_2_772 or MYb71_3_230

6. (3R)-3-Hydroxybutanoyl-[acyl-carrier protein]:NADP+ oxidoreductase, EC 2.3.1.85, 2.3.1.86
   NADP + (R)-3-Hydroxybutanoyl-[acyl-carrier protein] ⇌ H+ + NADPH + Acetoacetyl-ACP  (cytosol)
   Genes: MYb71_1_1340 or MYb71_1_309 or MYb71_1_622 or MYb71_1_947 or MYb71_2_1190 or MYb71_2_772 or MYb71_3_230

7. Malonyl-CoA:[acyl-carrier-protein] S-malonyltransferase, EC 2.3.1.85, 2.3.1.86
   Malonyl-CoA + ACP → CoA + Malonyl-acyl-carrierprotein-  (cytosol)
   Genes: MYb71_1_1340 or MYb71_1_309 or MYb71_1_506 or MYb71_1_622 or MYb71_1_947 or MYb71_2_1190 or MYb71_2_772 or MYb71_3_230

8. Octanoyl-[acyl-carrier protein]:malonyl-[acyl-carrier-protein] C-acyltransferase (decarboxylating), EC 2.3.1.179, 2.3.1.41
   H+ + Octanoyl-ACP + Malonyl-acyl-carrierprotein- → CO2 + 3-oxodecanoyl-acp + ACP  (cytosol)
   Genes: MYb71_1_1068 or MYb71_1_1340 or MYb71_1_2722 or MYb71_1_309 or MYb71_1_509 or MYb71_1_622 or MYb71_1_866 or MYb71_1_947 or MYb71_2_1190 or MYb71_2_1919 or MYb71_2_63 or MYb71_2_772 or MYb71_3_230

9. (3R)-3-Hydroxydecanoyl-[acyl-carrier-protein]:NADP+ oxidoreductase, EC 2.3.1.85, 2.3.1.86
   H+ + NADPH + 3-oxodecanoyl-acp → NADP + (R)-3-Hydroxydecanoyl-[acyl-carrier protein]  (cytosol)
   Genes: MYb71_1_1340 or MYb71_1_309 or MYb71_1_622 or MYb71_1_947 or MYb71_2_1190 or MYb71_2_772 or MYb71_3_230

10. (3R)-3-Hydroxybutanoyl-[acyl-carrier-protein] hydro-lyase, EC 2.3.1.85, 2.3.1.86
   (R)-3-Hydroxydecanoyl-[acyl-carrier protein] ⇌ H2O + (2E)-Decenoyl-[acp]  (cytosol)
   Genes: MYb71_1_1340 or MYb71_1_1479 or MYb71_1_2723 or MYb71_1_309 or MYb71_1_622 or MYb71_1_947 or MYb71_2_1190 or MYb71_2_772 or MYb71_3_230

11. Decanoyl-[acyl-carrier protein]:malonyl-CoA C-acyltransferase(decarboxylating, oxoacyl- and enoyl-reducing), EC 2.3.1.85, 2.3.1.86
   H+ + NADH + (2E)-Decenoyl-[acp] → NAD + Decanoyl-ACP  (cytosol)
   Genes: MYb71_1_1340 or MYb71_1_2721 or MYb71_1_309 or MYb71_1_470 or MYb71_1_622 or MYb71_1_947 or MYb71_2_1190 or MYb71_2_772 or MYb71_3_230

12. Decanoyl-[acyl-carrier protein]:malonyl-[acyl-carrier-protein] C-acyltransferase (decarboxylating), EC 2.3.1.179, 2.3.1.41
   H+ + Decanoyl-ACP + Malonyl-acyl-carrierprotein- → CO2 + 3-oxododecanoyl-acp + ACP  (cytosol)
   Genes: MYb71_1_1068 or MYb71_1_1340 or MYb71_1_2722 or MYb71_1_309 or MYb71_1_509 or MYb71_1_622 or MYb71_1_866 or MYb71_1_947 or MYb71_2_1190 or MYb71_2_1919 or MYb71_2_63 or MYb71_2_772 or MYb71_3_230

13. (3R)-3-Hydroxydodecanoyl-[acyl-carrier-protein]:NADP+ oxidoreductase, EC 2.3.1.85, 2.3.1.86
   NADP + D-3-Hydroxydodecanoyl-[acp] ⇌ H+ + NADPH + 3-oxododecanoyl-acp  (cytosol)
   Genes: MYb71_1_1340 or MYb71_1_309 or MYb71_1_622 or MYb71_1_947 or MYb71_2_1190 or MYb71_2_772 or MYb71_3_230

14. fatty-acyl-ACP hydrolase, EC 3.1.2.14
   H2O + Decanoyl-ACP → H+ + ACP + Decanoate  (cytosol)

15. Decanoyl-[acyl-carrier protein]:malonyl-CoA C-acyltransferase(decarboxylating, oxoacyl- and enoyl-reducing and thioester-hydrolysing), EC 2.3.1.85, 2.3.1.86
   H+ + NADPH + (2E)-Decenoyl-[acp] → NADP + Decanoyl-ACP  (cytosol)
   Genes: MYb71_1_1340 or MYb71_1_2721 or MYb71_1_309 or MYb71_1_470 or MYb71_1_622 or MYb71_1_947 or MYb71_2_1190 or MYb71_2_772 or MYb71_3_230

16. Tetradecanoyl-[acyl-carrier protein]:malonyl-[acyl-carrier-protein] C-acyltransferase (decarboxylating), EC 2.3.1.179, 2.3.1.41
   H+ + Myristoyl-ACP + Malonyl-acyl-carrierprotein- → CO2 + 3-oxohexadecanoyl-acp + ACP  (cytosol)
   Genes: MYb71_1_1068 or MYb71_1_1340 or MYb71_1_2722 or MYb71_1_309 or MYb71_1_509 or MYb71_1_622 or MYb71_1_866 or MYb71_1_947 or MYb71_2_1190 or MYb71_2_1919 or MYb71_2_63 or MYb71_2_772 or MYb71_3_230

17. (3R)-3-Hydroxypalmitoyl-[acyl-carrier-protein]:NADP+ oxidoreductase, EC 2.3.1.85, 2.3.1.86
   NADP + R-3-hydroxypalmitoyl-acyl-carrierprotein- ⇌ H+ + NADPH + 3-oxohexadecanoyl-acp  (cytosol)
   Genes: MYb71_1_1340 or MYb71_1_309 or MYb71_1_622 or MYb71_1_947 or MYb71_2_1190 or MYb71_2_772 or MYb71_3_230

18. dodecanoyl-[acyl-carrier-protein]:malonyl-[acyl-carrier-protein] C-acyltransferase (decarboxylating), EC 2.3.1.179, 2.3.1.41
   H+ + Dodecanoyl-ACP + Malonyl-acyl-carrierprotein- → CO2 + 3-oxotetradecanoyl-acp + ACP  (cytosol)
   Genes: MYb71_1_1068 or MYb71_1_1340 or MYb71_1_2722 or MYb71_1_309 or MYb71_1_509 or MYb71_1_622 or MYb71_1_866 or MYb71_1_947 or MYb71_2_1190 or MYb71_2_1919 or MYb71_2_63 or MYb71_2_772 or MYb71_3_230

19. (3R)-3-Hydroxytetradecanoyl-[acyl-carrier-protein]:NADP+ oxidoreductase, EC 2.3.1.85, 2.3.1.86
   NADP + HMA ⇌ H+ + NADPH + 3-oxotetradecanoyl-acp  (cytosol)
   Genes: MYb71_1_1340 or MYb71_1_309 or MYb71_1_622 or MYb71_1_947 or MYb71_2_1190 or MYb71_2_772 or MYb71_3_230

20. hexanoyl-[acyl-carrier protein]:malonyl-[acyl-carrier-protein] C-acyltransferase (decarboxylating), EC 2.3.1.179, 2.3.1.41
   H+ + Hexanoyl-ACP + Malonyl-acyl-carrierprotein- → CO2 + 3-oxooctanoyl-acp + ACP  (cytosol)
   Genes: MYb71_1_1068 or MYb71_1_1340 or MYb71_1_2722 or MYb71_1_309 or MYb71_1_509 or MYb71_1_622 or MYb71_1_866 or MYb71_1_947 or MYb71_2_1190 or MYb71_2_1919 or MYb71_2_63 or MYb71_2_772 or MYb71_3_230

21. (3R)-3-Hydroxyoctanoyl-[acyl-carrier-protein]:NADP+ oxidoreductase, EC 2.3.1.85, 2.3.1.86
   NADP + (R)-3-Hydroxyoctanoyl-[acyl-carrier protein] ⇌ H+ + NADPH + 3-oxooctanoyl-acp  (cytosol)
   Genes: MYb71_1_1340 or MYb71_1_309 or MYb71_1_622 or MYb71_1_947 or MYb71_2_1190 or MYb71_2_772 or MYb71_3_230

22. Dodecanoyl-[acyl-carrier protein]:malonyl-CoA C-acyltransferase(decarboxylating, oxoacyl- and enoyl-reducing), EC 2.3.1.85, 2.3.1.86
   H+ + NADH + (2E)-Dodecenoyl-[acp] → NAD + Dodecanoyl-ACP  (cytosol)
   Genes: MYb71_1_1340 or MYb71_1_2721 or MYb71_1_309 or MYb71_1_470 or MYb71_1_622 or MYb71_1_947 or MYb71_2_1190 or MYb71_2_772 or MYb71_3_230

23. Dodecanoyl-[acyl-carrier-protein] hydrolase, EC 3.1.2.21
   H2O + Dodecanoyl-ACP → H+ + ACP + ddca  (cytosol)
   Genes: MYb71_1_225 or MYb71_1_2509 or MYb71_1_398 or MYb71_2_321

24. (3R)-3-Hydroxybutanoyl-[acyl-carrier-protein] hydro-lyase, EC 2.3.1.85, 2.3.1.86
   D-3-Hydroxyhexanoyl-[acp] ⇌ H2O + (2E)-Hexenoyl-[acp]  (cytosol)
   Genes: MYb71_1_1340 or MYb71_1_1479 or MYb71_1_2723 or MYb71_1_309 or MYb71_1_622 or MYb71_1_947 or MYb71_2_1190 or MYb71_2_772 or MYb71_3_230

25. Hexanoyl-[acyl-carrier protein]:malonyl-CoA C-acyltransferase(decarboxylating, oxoacyl- and enoyl-reducing), EC 2.3.1.85, 2.3.1.86
   H+ + NADH + (2E)-Hexenoyl-[acp] → NAD + Hexanoyl-ACP  (cytosol)
   Genes: MYb71_1_1340 or MYb71_1_2721 or MYb71_1_309 or MYb71_1_470 or MYb71_1_622 or MYb71_1_947 or MYb71_2_1190 or MYb71_2_772 or MYb71_3_230

26. Hexanoyl-[acyl-carrier protein]:oxoacyl- and enoyl-reducing and thioester-hydrolysing), EC 2.3.1.85, 2.3.1.86
   H+ + NADPH + (2E)-Hexenoyl-[acp] → NADP + Hexanoyl-ACP  (cytosol)
   Genes: MYb71_1_1340 or MYb71_1_2721 or MYb71_1_309 or MYb71_1_470 or MYb71_1_622 or MYb71_1_947 or MYb71_2_1190 or MYb71_2_772 or MYb71_3_230

27. (3R)-3-Hydroxypalmitoyl-[acyl-carrier-protein] hydro-lyase, EC 2.3.1.85, 2.3.1.86
   R-3-hydroxypalmitoyl-acyl-carrierprotein- ⇌ H2O + (2E)-Hexadecenoyl-[acp]  (cytosol)
   Genes: MYb71_1_1340 or MYb71_1_1479 or MYb71_1_2723 or MYb71_1_309 or MYb71_1_622 or MYb71_1_947 or MYb71_2_1190 or MYb71_2_772 or MYb71_3_230

28. Hexadecanoyl-[acyl-carrier protein]:malonyl-CoA C-acyltransferase(decarboxylating, oxoacyl- and enoyl-reducing), EC 2.3.1.85, 2.3.1.86
   H+ + NADH + (2E)-Hexadecenoyl-[acp] → NAD + hexadecanoyl-acp  (cytosol)
   Genes: MYb71_1_1340 or MYb71_1_2721 or MYb71_1_309 or MYb71_1_470 or MYb71_1_622 or MYb71_1_947 or MYb71_2_1190 or MYb71_2_772 or MYb71_3_230

29. Hexadecanoyl-[acyl-carrier protein:malonyl-CoA C-acyltransferase(decarboxylating, oxoacyl- and enoyl-reducing and thioester-hydrolysing), EC 2.3.1.85, 2.3.1.86
   H+ + NADPH + (2E)-Hexadecenoyl-[acp] → NADP + hexadecanoyl-acp  (cytosol)
   Genes: MYb71_1_1340 or MYb71_1_2721 or MYb71_1_309 or MYb71_1_470 or MYb71_1_622 or MYb71_1_947 or MYb71_2_1190 or MYb71_2_772 or MYb71_3_230

30. (3R)-3-Hydroxybutanoyl-[acyl-carrier-protein] hydro-lyase, EC 2.3.1.85, 2.3.1.86
   (R)-3-Hydroxyoctanoyl-[acyl-carrier protein] → H2O + (2E)-Octenoyl-[acp]  (cytosol)
   Genes: MYb71_1_1340 or MYb71_1_1479 or MYb71_1_2723 or MYb71_1_309 or MYb71_1_622 or MYb71_1_947 or MYb71_2_1190 or MYb71_2_772 or MYb71_3_230

31. Octanoyl-[acyl-carrier protein]:malonyl-CoA C-acyltransferase(decarboxylating, oxoacyl- and enoyl-reducing), EC 2.3.1.85, 2.3.1.86
   H+ + NADH + (2E)-Octenoyl-[acp] → NAD + Octanoyl-ACP  (cytosol)
   Genes: MYb71_1_1340 or MYb71_1_2721 or MYb71_1_309 or MYb71_1_470 or MYb71_1_622 or MYb71_1_947 or MYb71_2_1190 or MYb71_2_772 or MYb71_3_230

32. fatty-acyl-ACP hydrolase, EC 3.1.2.14
   H2O + Octanoyl-ACP → H+ + ACP + octanoate  (cytosol)

33. Octanoyl-[acyl-carrier protein]:malonyl-CoA C-acyltransferase(decarboxylating, oxoacyl- and enoyl-reducing and thioester-hydrolysing), EC 2.3.1.85, 2.3.1.86
   H+ + NADPH + (2E)-Octenoyl-[acp] → NADP + Octanoyl-ACP  (cytosol)
   Genes: MYb71_1_1340 or MYb71_1_2721 or MYb71_1_309 or MYb71_1_470 or MYb71_1_622 or MYb71_1_947 or MYb71_2_1190 or MYb71_2_772 or MYb71_3_230

34. (3R)-3-Hydroxypalmitoyl-[acyl-carrier-protein] hydro-lyase, EC 2.3.1.85, 2.3.1.86
   HMA ⇌ H2O + (2E)-Tetradecenoyl-[acp]  (cytosol)
   Genes: MYb71_1_1340 or MYb71_1_1479 or MYb71_1_2723 or MYb71_1_309 or MYb71_1_622 or MYb71_1_947 or MYb71_2_1190 or MYb71_2_772 or MYb71_3_230

35. Tetradecanoyl-[acyl-carrier protein]:malonyl-CoA C-acyltransferase(decarboxylating, oxoacyl- and enoyl-reducing), EC 2.3.1.85, 2.3.1.86
   H+ + NADH + (2E)-Tetradecenoyl-[acp] → NAD + Myristoyl-ACP  (cytosol)
   Genes: MYb71_1_1340 or MYb71_1_2721 or MYb71_1_309 or MYb71_1_470 or MYb71_1_622 or MYb71_1_947 or MYb71_2_1190 or MYb71_2_772 or MYb71_3_230

36. fatty-acyl-ACP hydrolase, EC 3.1.2.14
   H2O + Myristoyl-ACP → H+ + ACP + Myristic acid  (cytosol)

37. Tetradecanoyl-[acyl-carrier protein]:malonyl-CoA C-acyltransferase(decarboxylating, oxoacyl- and enoyl-reducing and thioester-hydrolysing), EC 2.3.1.85, 2.3.1.86
   H+ + NADPH + (2E)-Tetradecenoyl-[acp] → NADP + Myristoyl-ACP  (cytosol)
   Genes: MYb71_1_1340 or MYb71_1_2721 or MYb71_1_309 or MYb71_1_470 or MYb71_1_622 or MYb71_1_947 or MYb71_2_1190 or MYb71_2_772 or MYb71_3_230

38. Dodecanoyl-[acyl-carrier protein]: malonyl-CoA C-acyltransferase(decarboxylating, oxoacyl- and enoyl-reducing and thioester-hydrolysing), EC 2.3.1.85, 2.3.1.86
   H+ + NADPH + (2E)-Dodecenoyl-[acp] → NADP + Dodecanoyl-ACP  (cytosol)
   Genes: MYb71_1_1340 or MYb71_1_2721 or MYb71_1_309 or MYb71_1_470 or MYb71_1_622 or MYb71_1_947 or MYb71_2_1190 or MYb71_2_772 or MYb71_3_230

39. fatty-acyl-ACP hydrolase, EC 3.1.2.14
   H2O + Octadecanoyl-ACP → H+ + ACP + ocdca  (cytosol)

Genes: MYb71_1_1340, MYb71_1_2721, MYb71_1_309, MYb71_1_470, MYb71_1_622, MYb71_1_947, MYb71_2_1190, MYb71_2_772, MYb71_3_230, MYb71_1_1479, MYb71_1_2723, MYb71_1_1068, MYb71_1_2722, MYb71_1_509, MYb71_1_866, MYb71_2_1919, MYb71_2_63, MYb71_1_506, MYb71_1_225, MYb71_1_2509, MYb71_1_398, MYb71_2_321